# Cardiolipin Biosynthesis CL(i-13:0/14:0/i-19:0/21:0) (SMP0231602)

Organism: Homo sapiens
Category: Metabolite Pathway / Metabolic

## Reactions among these elements
1. Dihydroxyacetone phosphate + NADH => Glycerol 3-phosphate + NAD; catalysed by Glycerol-3-phosphate dehydrogenase [NAD(+)], cytoplasmic (GPD1)
2. Isotridecanoyl-CoA + Glycerol 3-phosphate => Coenzyme A + LysoPA(i-13:0/0:0); catalysed by Glycerol-3-phosphate acyltransferase (GPAM)

## Proteins
Glycerol-3-phosphate dehydrogenase [NAD(+)], cytoplasmic (GPD1, P21695); 1-Acyl-sn-glycerol-3-phosphate acyltransferase epsilon (AGPAT5, Q9NUQ2); Phosphatidate cytidylyltransferase 2 (CDS2, O95674); CDP-diacylglycerol--glycerol-3-phosphate 3-phosphatidyltransferase, mitochondrial (PGS1, Q32NB8); Phosphatidylglycerophosphatase and protein-tyrosine phosphatase 1 (PTPMT1, Q8WUK0); Cardiolipin synthase (CRLS1, Q9UJA2); Glycerol-3-phosphate acyltransferase

## Genes in the diagram
GPAM

## Metabolites
Coenzyme A; Cytidine monophosphate; Cytidine triphosphate; Dihydroxyacetone phosphate; Glycerol 3-phosphate; Hydrogen Ion; Isotridecanoyl-CoA; LysoPA(i-13:0/0:0); NAD; NADH; PG(16:0/16:0); Phosphate; Pyrophosphate; Tetradecanoyl-CoA ; Water

## Description
Cardiolipin (CL) is an important component of the inner mitochondrial membrane where it constitutes about 20% of the total lipid composition. It is essential for the optimal function of numerous enzymes that are involved in mitochondrial energy metabolism (Wikipedia). Cardiolipin biosynthesis occurs mainly in the mitochondria, but there also exists an alternative synthesis route for CDP-diacylglycerol that takes place in the endoplasmic reticulum. This second route may supplement this pathway. All membrane-localized enzymes are coloured dark green in the image. First, dihydroxyacetone phosphate (or glycerone phosphate) from glycolysis is used by the cytosolic enzyme glycerol-3-phosphate dehydrogenase [NAD(+)] to synthesize sn-glycerol 3-phosphate. Second, the mitochondrial outer membrane enzyme glycerol-3-phosphate acyltransferase esterifies an acyl-group to the sn-1 position of sn-glycerol 3-phosphate to form 1-acyl-sn-glycerol 3-phosphate (lysophosphatidic acid or LPA). Third, the enzyme 1-acyl-sn-glycerol-3-phosphate acyltransferase converts LPA into phosphatidic acid (PA or 1,2-diacyl-sn-glycerol 3-phosphate) by esterifying an acyl-group to the sn-2 position of the glycerol backbone. PA is then transferred to the inner mitochondrial membrane to continue cardiolipin synthesis. Fourth, magnesium-dependent phosphatidate cytidylyltransferase catalyzes the conversion of PA into CDP-diacylglycerol. Fifth, CDP-diacylglycerol--glycerol-3-phosphate 3-phosphatidyltransferase synthesizes phosphatidylglycerophosphate (PGP). Sixth, phosphatidylglycerophosphatase and protein-tyrosine phosphatase dephosphorylates PGP to form phosphatidylglycerol (PG). Last, cardiolipin synthase catalyzes the synthesis of cardiolipin by transferring a phosphatidyl group from a second CDP-diacylglycerol to PG. It requires a divalent metal cation cofactor.

## References
PMID 16678169, PMID 21173190, PMID 22409430, PMID 18238778, PMID 16460752, PMID 24549054, PMID 7772607, PMID 14702039, PMID 17974005